One subsystem of 1408283.5 (emmamglass/PATHGENN), a genome-scale metabolic model of Clostridium botulinum CDC_1436: 24 reactions and 34 genes.
The model file names no subsystems; reactions are grouped by the subsystem or pathway that their identifiers have in BiGG, VMH, KEGG or MetaCyc, so a group may be only a fragment of its pathway.
The model names genes by KEGG entries, such as cbi:CLJ_B1750. These are probably homologs, not this organism's own genes.

reaction | equation | compartment | EC | gene rule | PMID
Homoserine Dehydrogenase | L-Homoserine + NAD <-> L-Aspartate4-semialdehyde + NADH + H+ | cytosol | 1.1.1.3 | cbi:CLJ_B1750 or cbi:CLJ_B2061 | -
Homoserine Dehydrogenase | NADP + L-Homoserine <-> NADPH + H+ + L-Aspartate4-semialdehyde | cytosol | 1.1.1.3 | cbi:CLJ_B1750 or cbi:CLJ_B2061 | -
Aspartate-Semialdehyde Dehydrogenase | NADPH + H+ + 4-Phospho-L-aspartate <-> NADP + Phosphate + L-Aspartate4-semialdehyde | cytosol | 1.2.1.11 | cbo:CBO3151 or kci:CKCE_0405 | -
Aspartate Kinase | L-Aspartate + ATP <-> 4-Phospho-L-aspartate + ADP | cytosol | 2.7.2.4 | cbi:CLJ_B3619 or cbi:CLJ_B1749 or cby:CLM_2702 | -
L-Serine Ammonia-Lyase | L-Serine -> NH3 + Pyruvate | cytosol | 4.2.1.13, 4.3.1.17, 4.3.1.19 | cbi:CLJ_B1255 or cbi:CLJ_B3814 or hol:HORIV_61640 or cbi:CLJ_B1256 | -
Serine--Pyruvate Aminotransferase | Pyruvate + L-Serine <-> L-Alanine + Hydroxypyruvate | cytosol | 2.6.1.51 | pcl:Pcal_1612 or cex:CSE_12940 | -
Serine--Glyoxylate Aminotransferase | Glyoxalate + L-Serine <-> Hydroxypyruvate + Glycine | cytosol | 2.6.1.45 | pcl:Pcal_1612 or cex:CSE_12940 | -
Glycine-Cleavage Complex (Lipoylprotein), Mitochondrial | Lipoylprotein + Glycine + H+ <-> S-Aminomethyldihydrolipoylprotein + CO2 | cytosol | 1.4.4.2 | cbi:CLJ_B0770 or cbi:CLJ_B0771 | -
S-Aminomethyldihydrolipoylprotein:(6S)-Tetrahydrofolate Aminomethyltransferase (Ammonia-Forming) | Tetrahydrofolate + S-Aminomethyldihydrolipoylprotein <-> NH3 + 5-10-Methylenetetrahydrofolate + Dihydrolipolprotein | cytosol | 2.1.2.10 | cbi:CLJ_B0768 | -
5,10-Methylenetetrahydrofolate:glycine hydroxymethyltransferase | L-Serine + Tetrahydrofolate <-> H2O + Glycine + 5-10-Methylenetetrahydrofolate | cytosol | 2.1.2.1 | aji:C0Z10_10315 or cbl:CLK_1980 | -
Rxn0-5234.M.Chlamyexp.L-Allo-Threonine | L-Allothreonine <-> Glycine + Acetaldehyde | cytosol | 4.1.2.48, 4.1.2.49, 4.1.2.5 | cbi:CLJ_B2444 | -
Threonine Aldolase | L-Threonine <-> Glycine + Acetaldehyde | cytosol | 4.1.2.5 | cbi:CLJ_B2444 | -
Glycine Transaminase | L-Glutamate + Glyoxalate <-> 2-Oxoglutarate + Glycine | cytosol | 2.6.1.4, 2.6.1.44 | pcl:Pcal_1612 or cex:CSE_12940 | -
dihydrolipoylprotein:NAD+ oxidoreductase | Dihydrolipolprotein + NAD <-> NADH + H+ + Lipoylprotein | cytosol | 1.8.1.4 | cbi:CLJ_B0772 or cbi:CLJ_B1743 | -
D-Glycerate Dehydrogenase | NAD + Glycerate <-> NADH + H+ + Hydroxypyruvate | cytosol | 1.1.1.26, 1.1.1.29, 1.1.1.81 | afla:FHG64_18250 | -
Phosphoglycerate Dehydrogenase | 3-Phosphoglycerate + NAD <-> 3-Phosphonooxypyruvate + NADH + H+ | cytosol | 1.1.1.95 | cbi:CLJ_B1174 or gfe:Gferi_16975 | -
ATP:L-homoserine O-phosphotransferase | ATP + L-Homoserine -> O-Phospho-L-homoserine + ADP + H+ | cytosol | 2.7.1.39 | cbi:CLJ_B1748 or hsw:Hsw_PA0101 | -
O-Phospho-L-homoserine phospho-lyase (adding water) | H2O + O-Phospho-L-homoserine -> Phosphate + L-Threonine | cytosol | 4.2.3.1, 4.2.99.2 | cbi:CLJ_B1747 | -
L-serine dehydratase | L-Threonine -> NH3 + 2-Oxobutyrate | cytosol | 4.3.1.19 | cbi:CLJ_B3814 or hol:HORIV_61640 | -
Aminoacetone:Oxygen Oxidoreductase(Deaminating) | Aminoacetone + H2O + O2 -> 2-Oxopropanal + NH3 + H2O2 | cytosol | 1.4.3.21, 1.4.3.4 | cbi:CLJ_B1237 | -
R09800 | Ectoine + H2O <-> (2S)-2-acetamido-4-aminobutanoate | cytosol | 3.5.4.44 | bfd:NCTC4823_03387 or bco:Bcell_3360 | -
Creatine amidinohydrolase | Creatine + H2O -> Urea + Sarcosine | cytosol | 3.5.3.3 | mamo:A6B35_32655 or apm:HIMB5_00002710 | -
SARCOX-RXN | H2O + O2 + Sarcosine -> H2O2 + Glycine + Formaldehyde | cytosol | 1.5.3.1 | ctc:CTC_02435 | -
Cdp-Diacylglycerol:L-Serine 3-Phosphatidyltransferase | L-Serine + CDP-diacylglycerol <-> CMP + H+ + ps_BS | cytosol | 2.7.8.8 | cbl:CLK_3377 | -

Subsystem: Glycine, serine and threonine metabolism